D-galactose degradation V (Leloir pathway) in Lactiplantibacillus plantarum WCFS1
Subsystem of LPL_RA10 (Devlin-Moyer/macaw), a genome-scale metabolic model of Lactiplantibacillus plantarum WCFS1. It holds 4 reactions and 5 genes.

1. alpha-phosphoglucomutase (PHOSPHOGLUCMUT-RXN), EC 5.4.2.2
   alpha-D-glucopyranose 1-phosphate <=> D-glucose-6-phosphate  (system)
   Genes: lp_0764

2. UDP-glucose 4-epimerase;UDP-glucose-4-epimerase;UDP-galactose 4-epimerase;UDP-D-glucose/UDP-D-galactose 4-epimerase (UDPGLUCEPIM-RXN), EC 5.1.3.2
   UDP-alpha-D-glucose <=> UDP-alpha-D-galactose  (system)
   Genes: lp_0709 or lp_3481

3. mutarotase;aldose-1-epimerase;galactose-1-epimerase;Aldose 1-epimerase (ALDOSE1EPIM-RXN), EC 5.1.3.3
   beta-D-galactose <=> alpha-D-galactose  (system)
   Genes: lp_3487

4. galactokinase (GALACTOKIN-RXN), EC 2.7.1.6
   alpha-D-galactose + ATP <=> ADP + alpha-D-galactose 1-phosphate + H+  (system)
   Genes: lp_3482

Genes: lp_0764, lp_0709, lp_3481, lp_3482, lp_3487